# Cardiolipin Biosynthesis CL(10:0/a-15:0/18:0/20:0) (SMP0601541)

Organism: Rattus norvegicus
Category: Metabolite Pathway / Metabolic
Propagated by homology from SMP0179639

## Description
Cardiolipin (CL) is an important component of the inner mitochondrial membrane where it constitutes about 20% of the total lipid composition. It is essential for the optimal function of numerous enzymes that are involved in mitochondrial energy metabolism (Wikipedia). Cardiolipin biosynthesis occurs mainly in the mitochondria, but there also exists an alternative synthesis route for CDP-diacylglycerol that takes place in the endoplasmic reticulum. This second route may supplement this pathway. All membrane-localized enzymes are coloured dark green in the image. First, dihydroxyacetone phosphate (or glycerone phosphate) from glycolysis is used by the cytosolic enzyme glycerol-3-phosphate dehydrogenase [NAD(+)] to synthesize sn-glycerol 3-phosphate. Second, the mitochondrial outer membrane enzyme glycerol-3-phosphate acyltransferase esterifies an acyl-group to the sn-1 position of sn-glycerol 3-phosphate to form 1-acyl-sn-glycerol 3-phosphate (lysophosphatidic acid or LPA). Third, the enzyme 1-acyl-sn-glycerol-3-phosphate acyltransferase converts LPA into phosphatidic acid (PA or 1,2-diacyl-sn-glycerol 3-phosphate) by esterifying an acyl-group to the sn-2 position of the glycerol backbone. PA is then transferred to the inner mitochondrial membrane to continue cardiolipin synthesis. Fourth, magnesium-dependent phosphatidate cytidylyltransferase catalyzes the conversion of PA into CDP-diacylglycerol. Fifth, CDP-diacylglycerol--glycerol-3-phosphate 3-phosphatidyltransferase synthesizes phosphatidylglycerophosphate (PGP). Sixth, phosphatidylglycerophosphatase and protein-tyrosine phosphatase dephosphorylates PGP to form phosphatidylglycerol (PG). Last, cardiolipin synthase catalyzes the synthesis of cardiolipin by transferring a phosphatidyl group from a second CDP-diacylglycerol to PG. It requires a divalent metal cation cofactor.

## References
PMID 15057822, PMID 22673903, PMID 15489334, PMID 15632090